Escherichia_47 (cgj-tang/MAMBO_MCMC_run): Naphthalene degradation
Organism: Escherichia coli IHE3034
8 reactions and 12 genes.
The model file names no subsystems; reactions are grouped by the subsystem or pathway that their identifiers have in BiGG, VMH, KEGG or MetaCyc, so a group may be only a fragment of its pathway.

1. rxn04713, EC 2.8.3.-
   Succinyl-CoA + Naphthyl-2-methyl-succinic acid <=> Succinate + Naphthyl-2-methyl-succinyl-CoA  (cytosol_0)
   Genes: ((fig|714962.3.peg.4566) or (fig|714962.3.peg.2503) or (fig|714962.3.peg.1848)) and ((fig|714962.3.peg.4566) or (fig|714962.3.peg.1848) or (fig|714962.3.peg.2504))

2. rxn04723, EC 1.2.1.-
   H2O + NAD + 3-Methylsalicylaldehyde <=> NADH + 2 H+ + 3-Methylsalicylate  (cytosol_0)
   Genes: fig|714962.3.peg.3892

3. 2 naphthylmethanol NAD oxidoreductase, EC 1.1.1.1
   NAD + (2-Naphthyl)methanol <=> NADH + H+ + 2-Naphthaldehyde  (cytosol_0)
   Genes: (fig|714962.3.peg.1418) or (fig|714962.3.peg.4379) or (fig|714962.3.peg.4816) or (fig|714962.3.peg.4073) or (fig|714962.3.peg.1668) or (fig|714962.3.peg.329) or (fig|714962.3.peg.698)

4. rxn04737, EC 1.2.1.-
   H2O + NAD + 2-Naphthaldehyde <=> NADH + 2 H+ + 2-Naphthoic acid  (cytosol_0)
   Genes: fig|714962.3.peg.3892

5. salicylaldehyde:NAD+ oxidoreductase, EC 1.2.1.-, 1.2.1.65
   H2O + NAD + Salicylaldehyde <=> NADH + 2 H+ + SALC  (cytosol_0)
   Genes: fig|714962.3.peg.3892

6. 1 hydroxymethylnaphthalene NAD oxidoreductase, EC 1.1.1.1
   NAD + 1-Naphthalenemethanol <=> NADH + H+ + 1-Naphthaldehyde  (cytosol_0)
   Genes: (fig|714962.3.peg.4379) or (fig|714962.3.peg.1418) or (fig|714962.3.peg.4816) or (fig|714962.3.peg.4073) or (fig|714962.3.peg.1668) or (fig|714962.3.peg.329) or (fig|714962.3.peg.698)

7. rxn04727, EC 1.2.1.-
   H2O + NAD + 1-Naphthaldehyde <=> NADH + 2 H+ + 1-Naphthoic acid  (cytosol_0)
   Genes: fig|714962.3.peg.3892

8. rxn04744, EC 1.2.1.-
   H2O + NAD + 4-Hydroxymethylsalicylaldehyde <=> NADH + 2 H+ + 4-Hydroxymethylsalicylate  (cytosol_0)
   Genes: fig|714962.3.peg.3892